Transport, periplasmatic in an organism or community that the file does not name
Subsystem of E. coli iJR904 (bioasp/meneco-pp), a genome-scale metabolic model of an organism or community that the file does not name. It holds 3 reactions.
The model file names no subsystems; reactions are grouped by the subsystem or pathway that their identifiers have in BiGG, VMH, KEGG or MetaCyc, so a group may be only a fragment of its pathway.

1. CYTDt2rpp
   Cytidine [periplasm] + H+ [periplasm] ⇌ H+ [cytosol] + Cytidine [cytosol]

2. URAt2rpp
   H+ [periplasm] + Uracil [periplasm] ⇌ H+ [cytosol] + Uracil [cytosol]

3. URIt2rpp
   H+ [periplasm] + Uridine [periplasm] ⇌ H+ [cytosol] + Uridine [cytosol]